One subsystem of AGORA2 Clostridium botulinum A str ATCC 19397, a genome-scale metabolic model of Clostridium botulinum A str ATCC 19397, version 2.01: 4 reactions and 7 genes.

reaction | equation | compartment | EC | gene rule | PMID
Adenine Phosphoribosyltransferase | Adenine + 5-Phospho-alpha-D-ribose 1-diphosphate → AMP + Diphosphate | cytosol | 2.4.2.7, 2.4.2.8 | g.1488.peg.2884 or g.1488.peg.893 | -
Guanine Phosphoribosyltransferase | Guanine + 5-Phospho-alpha-D-ribose 1-diphosphate → GMP + Diphosphate | cytosol | 2.4.2.22, 2.4.2.7, 2.4.2.8 | g.1488.peg.2236 or g.1488.peg.2978 | -
Hypoxanthine Phosphoribosyltransferase (Hypoxanthine) | Hypoxanthine + 5-Phospho-alpha-D-ribose 1-diphosphate → IMP + Diphosphate | cytosol | 2.4.2.8 | g.1488.peg.2978 or g.1488.peg.2236 | -
uracil phosphoribosyltransferase | 5-Phospho-alpha-D-ribose 1-diphosphate + uracil → Diphosphate + UMP | cytosol | 2.4.2.9 | (g.1488.peg.492 or g.1488.peg.273 or g.1488.peg.1345) and (g.1488.peg.273 or g.1488.peg.1345) | -

Subsystem: Nucleotide salvage pathway